Metabolic pathways - Salicibibacter cibarius (part 3 of 7)
KEGG pathway scia01100
Organism: Salicibibacter cibarius (Prokaryotes > Bacteria > Bacilli > Salicibibacter)
Projected from a reference pathway through KEGG orthologs, so not all of it need apply to this organism.

[Coenzyme A biosynthesis, pantothenate => CoA (module M00120, complete in this genome)]
3. (R)-4'-Phosphopantothenoyl-L-cysteine <=> Pantetheine 4'-phosphate. (R)-4'-Phosphopantothenoyl-L-cysteine <=> Pantetheine 4'-phosphate + CO2 (R03269, EC 4.1.1.36). Catalysed by phosphopantothenoylcysteine decarboxylase / phosphopantothenate---cysteine ligase: coaBC.
4. Pantetheine 4'-phosphate <=> Dephospho-CoA. ATP + Pantetheine 4'-phosphate <=> Diphosphate + Dephospho-CoA (R03035, EC 2.7.7.3). Catalysed by pantetheine-phosphate adenylyltransferase: coaD (HUG15_15030).
5. Dephospho-CoA <=> CoA. ATP + Dephospho-CoA <=> ADP + CoA (R00130, EC 2.7.1.24). Catalysed by dephospho-CoA kinase: HUG15_17880.

[Molybdenum cofactor biosynthesis, GTP => molybdenum cofactor (module M00880, complete in this genome)]
1. GTP <=> (8S)-3',8-Cyclo-7,8-dihydroguanosine 5'-triphosphate. GTP + S-Adenosyl-L-methionine + Reduced acceptor <=> (8S)-3',8-Cyclo-7,8-dihydroguanosine 5'-triphosphate + 5'-Deoxyadenosine + L-Methionine + Acceptor (R09394, EC 4.1.99.22). Catalysed by GTP 3',8-cyclase: moaA (HUG15_03380).
2. (8S)-3',8-Cyclo-7,8-dihydroguanosine 5'-triphosphate <=> Precursor Z. (8S)-3',8-Cyclo-7,8-dihydroguanosine 5'-triphosphate + H2O <=> Precursor Z + Diphosphate (R11372, EC 4.6.1.17). Catalysed by cyclic pyranopterin monophosphate synthase: moaC (HUG15_03105).
3. Precursor Z <=> Molybdopterin. Precursor Z + 2 Thiocarboxy-[sulfur-carrier protein] <=> Molybdopterin + 2 Sulfur-carrier protein (R09395, EC 2.8.1.12). Catalysed by molybdopterin synthase catalytic subunit: HUG15_03405.
4. Molybdopterin <=> Adenylated molybdopterin. ATP + Molybdopterin <=> Diphosphate + Adenylated molybdopterin (R09726, EC 2.7.7.75). Catalysed by molybdopterin adenylyltransferase: HUG15_03115.
5. Adenylated molybdopterin <=> Molybdoenzyme molybdenum cofactor. Adenylated molybdopterin + Molybdate <=> Molybdoenzyme molybdenum cofactor + AMP + H2O (R09735, EC 2.10.1.1). Catalysed by molybdopterin molybdotransferase: HUG15_03390.

[Adenine ribonucleotide biosynthesis, IMP => ADP,ATP (module M00049, complete in this genome)]
1. IMP <=> N6-(1,2-Dicarboxyethyl)-AMP. GTP + IMP + L-Aspartate <=> GDP + Orthophosphate + N6-(1,2-Dicarboxyethyl)-AMP (R01135, EC 6.3.4.4). Catalysed by adenylosuccinate synthase: HUG15_22535.
2. N6-(1,2-Dicarboxyethyl)-AMP <=> AMP. N6-(1,2-Dicarboxyethyl)-AMP <=> Fumarate + AMP (R01083, EC 4.3.2.2). Catalysed by adenylosuccinate lyase: purB.
3. AMP <=> ADP. ATP + AMP <=> 2 ADP (R00127, EC 2.7.4.3). Catalysed by adenylate kinase: HUG15_01175.
4. ADP <=> ATP. ATP + NDP <=> ADP + Nucleoside triphosphate (R00331, EC 2.7.4.6). Catalysed by nucleoside-diphosphate kinase: ndk.

[C1-unit interconversion, prokaryotes (module M00140, complete in this genome)]
1. Tetrahydrofolate <=> 5,10-Methylenetetrahydrofolate. 5,10-Methylenetetrahydrofolate + Glycine + H2O <=> Tetrahydrofolate + L-Serine (R00945, EC 2.1.2.1). Catalysed by glycine hydroxymethyltransferase: HUG15_17490, HUG15_22000.
2. 5,10-Methylenetetrahydrofolate <=> 5,10-Methenyltetrahydrofolate. 5,10-Methylenetetrahydrofolate + NADP+ <=> 5,10-Methenyltetrahydrofolate + NADPH (R01220, EC 1.5.1.5). Catalysed by methylenetetrahydrofolate dehydrogenase (NADP+) / methenyltetrahydrofolate cyclohydrolase: folD (HUG15_10370).
3. 5,10-Methenyltetrahydrofolate <=> 10-Formyltetrahydrofolate. 5,10-Methenyltetrahydrofolate + H2O <=> 10-Formyltetrahydrofolate + H+ (R01655, EC 3.5.4.9). Catalysed by methylenetetrahydrofolate dehydrogenase (NADP+) / methenyltetrahydrofolate cyclohydrolase: folD.
4. 10-Formyltetrahydrofolate <=> Tetrahydrofolate. Tetrahydrofolate + Formate + ATP <=> ADP + Orthophosphate + 10-Formyltetrahydrofolate (R00943, EC 6.3.4.3). Catalysed by formate--tetrahydrofolate ligase: HUG15_17760.

[Assimilatory sulfate reduction, sulfate => H2S (module M00176, complete in this genome)]
1. Sulfate <=> Adenylyl sulfate. ATP + Sulfate <=> Diphosphate + Adenylyl sulfate (R00529, EC 2.7.7.4). Catalysed by sulfate adenylyltransferase: sat (HUG15_15620), HUG15_15665.
2. Adenylyl sulfate <=> 3'-Phosphoadenylyl sulfate. ATP + Adenylyl sulfate <=> ADP + 3'-Phosphoadenylyl sulfate (R00509, EC 2.7.1.25). Catalysed by adenylylsulfate kinase: cysC (HUG15_15615).
3. 3'-Phosphoadenylyl sulfate <=> Sulfite. Thioredoxin + 3'-Phosphoadenylyl sulfate <=> Thioredoxin disulfide + Sulfite + Adenosine 3',5'-bisphosphate (R02021, EC 1.8.4.8). Catalysed by phosphoadenosine phosphosulfate reductase: HUG15_15625.
4. Sulfite <=> Hydrogen sulfide. Hydrogen sulfide + 3 NADP+ + 3 H2O <=> Sulfite + 3 NADPH + 3 H+ (R00858, EC 1.8.1.2). Catalysed by sulfite reductase (NADPH) flavoprotein alpha-component: HUG15_20130; sulfite reductase (NADPH) hemoprotein beta-component: cysI (HUG15_20125).

[Glycine cleavage system (module M00621, complete in this genome)]
1. Glycine + Lipoylprotein <=> [Protein]-S8-aminomethyldihydrolipoyllysine + CO2 (R03425, EC 1.4.4.2). Catalysed by glycine cleavage system P protein (glycine dehydrogenase) subunit 1: gcvPA (HUG15_10220); glycine cleavage system P protein (glycine dehydrogenase) subunit 2: gcvPB (HUG15_10225).
2. [Protein]-S8-aminomethyldihydrolipoyllysine + Tetrahydrofolate <=> Dihydrolipoylprotein + 5,10-Methylenetetrahydrofolate + Ammonia (R04125, EC 2.1.2.10). Catalysed by glycine cleavage system T protein (aminomethyltransferase): gcvT (HUG15_10215).
3. Dihydrolipoylprotein <=> Lipoylprotein. Dihydrolipoylprotein + NAD+ <=> Lipoylprotein + NADH + H+ (R03815, EC 1.8.1.4). Catalysed by dihydrolipoyl dehydrogenase: lpdA.
4. From the substrate of step 2: Glycine + Tetrahydrofolate <=> Ammonia + 5,10-Methylenetetrahydrofolate. Glycine + Tetrahydrofolate + NAD+ <=> 5,10-Methylenetetrahydrofolate + Ammonia + CO2 + NADH + H+ (R01221, EC 1.4.1.27). Catalysed by glycine cleavage system P protein (glycine dehydrogenase) subunit 1: gcvPA; glycine cleavage system P protein (glycine dehydrogenase) subunit 2: gcvPB; dihydrolipoyl dehydrogenase: lpdA; glycine cleavage system T protein (aminomethyltransferase): gcvT; glycine cleavage system H protein: gcvH (HUG15_17475), gcvH (HUG15_19455).

[Leucine biosynthesis, 2-oxoisovalerate => 2-oxoisocaproate (module M00432, complete in this genome)]
1. 3-Methyl-2-oxobutanoic acid + Acetyl-CoA <=> alpha-Isopropylmalate. alpha-Isopropylmalate + CoA <=> Acetyl-CoA + 3-Methyl-2-oxobutanoic acid + H2O (R01213, EC 2.3.3.13). Catalysed by 2-isopropylmalate synthase: HUG15_11740, HUG15_17210.
2. alpha-Isopropylmalate => (2R,3S)-3-Isopropylmalate. alpha-Isopropylmalate <=> 2-Isopropylmaleate + H2O (R03968, EC 4.2.1.33). Catalysed by 3-isopropylmalate/(R)-2-methylmalate dehydratase large subunit: leuC (HUG15_17200), HUG15_21030; 3-isopropylmalate/(R)-2-methylmalate dehydratase small subunit: leuD (HUG15_17195), HUG15_21035. Then: (2R,3S)-3-Isopropylmalate <=> 2-Isopropylmaleate + H2O (R04001, EC 4.2.1.33). Catalysed by 3-isopropylmalate/(R)-2-methylmalate dehydratase large subunit: leuC, HUG15_21030; 3-isopropylmalate/(R)-2-methylmalate dehydratase small subunit: leuD, HUG15_21035.
3. (2R,3S)-3-Isopropylmalate <=> 4-Methyl-2-oxopentanoate. (2R,3S)-3-Isopropylmalate + NAD+ <=> (2S)-2-Isopropyl-3-oxosuccinate + NADH + H+ (R04426, EC 1.1.1.85). Catalysed by 3-isopropylmalate dehydrogenase: leuB (HUG15_17205). Then: 4-Methyl-2-oxopentanoate + CO2 <=> (2S)-2-Isopropyl-3-oxosuccinate (R01652). Non-enzymatic.

[Fatty acid biosynthesis, initiation (module M00082, complete in this genome)]
1. Acetyl-CoA <=> Malonyl-CoA. ATP + Acetyl-CoA + HCO3- <=> ADP + Orthophosphate + Malonyl-CoA (R00742, EC 6.4.1.2). Catalysed by acetyl-CoA carboxylase, biotin carboxylase subunit: HUG15_02455, HUG15_13970, accC (HUG15_16500), HUG15_20950; acetyl-CoA carboxylase carboxyl transferase subunit alpha: accA (HUG15_18060); acetyl-CoA carboxylase carboxyl transferase subunit beta: HUG15_18065; acetyl-CoA carboxylase biotin carboxyl carrier protein: HUG15_13980, accB (HUG15_16495), HUG15_20945.
2. Malonyl-CoA <=> Malonyl-[acyl-carrier protein]. Malonyl-CoA + Acyl-carrier protein <=> CoA + Malonyl-[acyl-carrier protein] (R01626, EC 2.3.1.39). Catalysed by [acyl-carrier-protein] S-malonyltransferase: fabD (HUG15_14355).
3. From the substrate of step 1: Acetyl-CoA <=> Acetyl-[acyl-carrier protein]. Reaction R01624. No gene is listed for this step.
4. Acetyl-[acyl-carrier protein] + Malonyl-[acyl-carrier protein] <=> Acetoacetyl-[acp]. Reaction R04355 (fabF), as in step 1 of module M00083.
  Alternative to steps 3-4: Acetyl-CoA + Malonyl-[acyl-carrier protein] <=> Acetoacetyl-[acp]. Acetyl-CoA + Malonyl-[acyl-carrier protein] <=> Acetoacetyl-[acp] + CoA + CO2 (R10707, EC 2.3.1.180). Catalysed by 3-oxoacyl-[acyl-carrier-protein] synthase III: HUG15_16315.

[Proline metabolism (module M00972, complete in this genome)]
1. L-Ornithine <=> L-Glutamate 5-semialdehyde. L-Ornithine + 2-Oxoglutarate <=> L-Glutamate 5-semialdehyde + L-Glutamate (R00667, EC 2.6.1.13). Catalysed by ornithine--oxo-acid transaminase: HUG15_10125.
2. L-Glutamate 5-semialdehyde <=> (S)-1-Pyrroline-5-carboxylate. L-Glutamate 5-semialdehyde <=> (S)-1-Pyrroline-5-carboxylate + H2O (R03314). Non-enzymatic.
3. (S)-1-Pyrroline-5-carboxylate <=> L-Proline. L-Proline + NAD+ <=> (S)-1-Pyrroline-5-carboxylate + NADH + H+ (R01248, EC 1.5.1.2). Catalysed by pyrroline-5-carboxylate reductase: proC (HUG15_15055). Alternatively: L-Proline + NADP+ <=> (S)-1-Pyrroline-5-carboxylate + NADPH + H+ (R01251, EC 1.5.1.2). Catalysed by pyrroline-5-carboxylate reductase: proC.
4. L-Proline <=> (S)-1-Pyrroline-5-carboxylate. L-Proline + Quinone <=> (S)-1-Pyrroline-5-carboxylate + Hydroquinone (R01253, EC 1.5.5.2). Catalysed by proline dehydrogenase: HUG15_08945, HUG15_18625.

[Thiamine salvage pathway, HMP/HET => TMP (module M00899, complete in this genome)]
1. 5-(2-Hydroxyethyl)-4-methylthiazole <=> 4-Methyl-5-(2-phosphooxyethyl)thiazole. ATP + 5-(2-Hydroxyethyl)-4-methylthiazole <=> ADP + 4-Methyl-5-(2-phosphooxyethyl)thiazole (R04448, EC 2.7.1.50). Catalysed by hydroxyethylthiazole kinase: thiM (HUG15_07980).
2. New starting compound: 4-Amino-5-hydroxymethyl-2-methylpyrimidine <=> 4-Amino-2-methyl-5-(phosphooxymethyl)pyrimidine. ATP + 4-Amino-5-hydroxymethyl-2-methylpyrimidine <=> ADP + 4-Amino-2-methyl-5-(phosphooxymethyl)pyrimidine (R03471, EC 2.7.1.49). Catalysed by hydroxymethylpyrimidine/phosphomethylpyrimidine kinase: thiD (HUG15_04045).
3. 4-Amino-2-methyl-5-(phosphooxymethyl)pyrimidine <=> 4-Amino-5-hydroxymethyl-2-methylpyrimidine diphosphate. ATP + 4-Amino-2-methyl-5-(phosphooxymethyl)pyrimidine <=> ADP + 4-Amino-5-hydroxymethyl-2-methylpyrimidine diphosphate (R04509, EC 2.7.4.7). Catalysed by hydroxymethylpyrimidine/phosphomethylpyrimidine kinase: thiD.
4. 4-Amino-5-hydroxymethyl-2-methylpyrimidine diphosphate + 4-Methyl-5-(2-phosphooxyethyl)thiazole <=> Thiamin monophosphate. 4-Amino-5-hydroxymethyl-2-methylpyrimidine diphosphate + 4-Methyl-5-(2-phosphooxyethyl)thiazole <=> Diphosphate + Thiamin monophosphate (R03223, EC 2.5.1.3). Catalysed by thiamine-phosphate pyrophosphorylase: thiE (HUG15_10130).

[Serine biosynthesis, glycerate-3P => serine (module M00020, complete in this genome)]
1. 3-Phospho-D-glycerate <=> 3-Phosphonooxypyruvate. 3-Phospho-D-glycerate + NAD+ <=> 3-Phosphonooxypyruvate + NADH + H+ (R01513, EC 1.1.1.95). Catalysed by D-3-phosphoglycerate dehydrogenase / 2-oxoglutarate reductase: HUG15_05120, HUG15_10715, HUG15_20645.
2. 3-Phosphonooxypyruvate <=> O-Phospho-L-serine. O-Phospho-L-serine + 2-Oxoglutarate <=> 3-Phosphonooxypyruvate + L-Glutamate (R04173, EC 2.6.1.52). Catalysed by phosphoserine aminotransferase: serC (HUG15_08670).
3. O-Phospho-L-serine <=> L-Serine. O-Phospho-L-serine + H2O <=> L-Serine + Orthophosphate (R00582, EC 3.1.3.3). Catalysed by phosphoserine phosphatase: HUG15_11335.

[Proline biosynthesis, glutamate => proline (module M00015, complete in this genome)]
1. L-Glutamate <=> L-Glutamyl 5-phosphate. ATP + L-Glutamate <=> ADP + L-Glutamyl 5-phosphate (R00239, EC 2.7.2.11). Catalysed by glutamate 5-kinase: proB (HUG15_15045).
2. L-Glutamyl 5-phosphate <=> L-Glutamate 5-semialdehyde. L-Glutamate 5-semialdehyde + Orthophosphate + NADP+ <=> L-Glutamyl 5-phosphate + NADPH + H+ (R03313, EC 1.2.1.41). Catalysed by glutamate-5-semialdehyde dehydrogenase: HUG15_15050.
3. L-Glutamate 5-semialdehyde <=> (S)-1-Pyrroline-5-carboxylate. L-Glutamate 5-semialdehyde <=> (S)-1-Pyrroline-5-carboxylate + H2O (R03314). Non-enzymatic.
4. (S)-1-Pyrroline-5-carboxylate <=> L-Proline. Reaction R01251 (proC), as in step 3 of module M00972.

[UDP-Glc biosynthesis, Glc => UDP-Glc (module M00549, complete in this genome)]
1. alpha-D-Glucose <=> alpha-D-Glucose 6-phosphate. Reaction R01786 (HUG15_18345), as in step 1 of module M00001.
2. alpha-D-Glucose 6-phosphate <=> D-Glucose 1-phosphate. D-Glucose 1-phosphate <=> alpha-D-Glucose 6-phosphate (R00959, EC 5.4.2.2). Catalysed by phosphoglucomutase: HUG15_08520.
3. D-Glucose 1-phosphate <=> UDP-glucose. UTP + D-Glucose 1-phosphate <=> Diphosphate + UDP-glucose (R00289, EC 2.7.7.9). Catalysed by UTP--glucose-1-phosphate uridylyltransferase: galU (HUG15_21610).

[Betaine biosynthesis, choline => betaine (module M00555, complete in this genome)]
1. Choline <=> Betaine aldehyde. Choline + Acceptor <=> Betaine aldehyde + Reduced acceptor (R01025, EC 1.1.99.1). Catalysed by choline dehydrogenase: betA (HUG15_04530).
2. Betaine aldehyde <=> Betaine. Betaine aldehyde + NAD+ + H2O <=> Betaine + NADH + 2 H+ (R02565, EC 1.2.1.8). Catalysed by betaine-aldehyde dehydrogenase: betB (HUG15_04525), betB (HUG15_04560), HUG15_11535, HUG15_13585. Alternatively: Betaine aldehyde + NADP+ + H2O <=> Betaine + NADPH + 2 H+ (R02566, EC 1.2.1.8). Catalysed by betaine-aldehyde dehydrogenase: betB, HUG15_11535, HUG15_13585.

[Arginine biosynthesis, ornithine => arginine (module M00844, complete in this genome)]
1. Carbamoyl phosphate + L-Ornithine <=> L-Citrulline. Carbamoyl phosphate + L-Ornithine <=> Orthophosphate + L-Citrulline (R01398, EC 2.1.3.3). Catalysed by ornithine carbamoyltransferase: argF (HUG15_16330).
2. L-Citrulline + L-Aspartate <=> N-(L-Arginino)succinate. ATP + L-Citrulline + L-Aspartate <=> AMP + Diphosphate + N-(L-Arginino)succinate (R01954, EC 6.3.4.5). Catalysed by argininosuccinate synthase: HUG15_18180.
3. N-(L-Arginino)succinate <=> L-Arginine + Fumarate. N-(L-Arginino)succinate <=> Fumarate + L-Arginine (R01086, EC 4.3.2.1). Catalysed by argininosuccinate lyase: argH (HUG15_18175).

[Lipoic acid biosynthesis, animals and bacteria, octanoyl-ACP => dihydrolipoyl-H => dihydrolipoyl-E2 (module M00883, complete in this genome)]
1. Octanoyl-[acp] <=> [Glycine cleavage system H]-N6-octanoyl-L-lysine. Octanoyl-[acp] + Glycine cleavage system H <=> [Glycine cleavage system H]-N6-octanoyl-L-lysine + Acyl-carrier protein (R12428, EC 2.3.1.181). Catalysed by lipoyl(octanoyl) transferase: HUG15_10235.
2. [Glycine cleavage system H]-N6-octanoyl-L-lysine <=> Dihydrolipoylprotein. [Glycine cleavage system H]-N6-octanoyl-L-lysine + [Fe-S] cluster scaffold protein carrying a [4Fe-4S]2+ cluster + 2 S-Adenosyl-L-methionine + 2 Reduced [2Fe-2S] ferredoxin + 8 H+ <=> Dihydrolipoylprotein + [Fe-S] cluster scaffold protein + 2 Hydrogen sulfide + 4 Fe2+ + 2 L-Methionine + 2 5'-Deoxyadenosine + 2 Oxidized [2Fe-2S] ferredoxin (R12424, EC 2.8.1.8). Catalysed by lipoyl synthase: lipA (HUG15_17495), lipA (HUG15_19320).
3. Dihydrolipoylprotein <=> Enzyme N6-(dihydrolipoyl)lysine. Dihydrolipoylprotein + Lipoyl-carrier protein E2 <=> Glycine cleavage system H + Enzyme N6-(dihydrolipoyl)lysine (R12432, EC 2.3.1.204). Catalysed by lipoyl-[GcvH]:protein N-lipoyltransferase: HUG15_22375.

[Cysteine biosynthesis, serine => cysteine (module M00021, complete in this genome)]
1. L-Serine <=> O-Acetyl-L-serine. L-Serine + Acetyl-CoA <=> O-Acetyl-L-serine + CoA (R00586, EC 2.3.1.30). Catalysed by serine O-acetyltransferase: cysE (HUG15_00970).
2. O-Acetyl-L-serine + Hydrogen sulfide <=> L-Cysteine. O-Acetyl-L-serine + Hydrogen sulfide <=> L-Cysteine + Acetate (R00897, EC 2.5.1.47). Catalysed by cysteine synthase: cysK (HUG15_00810), cysK (HUG15_18485).

[Tetrahydrofolate biosynthesis, GTP => THF (module M00126, partly present)]
1. GTP <=> Formamidopyrimidine nucleoside triphosphate. Reaction R00428 (folE), as in step 1 of module M00988.
2. Formamidopyrimidine nucleoside triphosphate <=> 2,5-Diaminopyrimidine nucleoside triphosphate. Reaction R05046 (folE), as in step 2 of module M00988.
3. 2,5-Diaminopyrimidine nucleoside triphosphate <=> 2,5-Diamino-6-(5'-triphosphoryl-3',4'-trihydroxy-2'-oxopentyl)-amino-4-oxopyrimidine. Reaction R05048 (folE), as in step 3 of module M00988.
4. 2,5-Diamino-6-(5'-triphosphoryl-3',4'-trihydroxy-2'-oxopentyl)-amino-4-oxopyrimidine <=> 7,8-Dihydroneopterin 3'-triphosphate. Reaction R04639 (folE), as in step 4 of module M00988.
5. 7,8-Dihydroneopterin 3'-triphosphate <=> Dihydroneopterin phosphate. Reaction R04638. No gene is listed for this step.
6. Dihydroneopterin phosphate <=> 7,8-Dihydroneopterin. Reaction R04621. No gene is listed for this step.
7. 7,8-Dihydroneopterin <=> 6-(Hydroxymethyl)-7,8-dihydropterin. 7,8-Dihydroneopterin <=> Glycolaldehyde + 6-(Hydroxymethyl)-7,8-dihydropterin (R03504, EC 4.1.2.25). Catalysed by 7,8-dihydroneopterin aldolase/epimerase/oxygenase: folB (HUG15_00825).
8. 6-(Hydroxymethyl)-7,8-dihydropterin <=> 6-Hydroxymethyl-7,8-dihydropterin diphosphate. ATP + 6-(Hydroxymethyl)-7,8-dihydropterin <=> AMP + 6-Hydroxymethyl-7,8-dihydropterin diphosphate (R03503, EC 2.7.6.3). Catalysed by 2-amino-4-hydroxy-6-hydroxymethyldihydropteridine diphosphokinase: folK (HUG15_00830).
9. From the product of step 7: 6-(Hydroxymethyl)-7,8-dihydropterin <=> Dihydropteroate. 6-(Hydroxymethyl)-7,8-dihydropterin + 4-Aminobenzoate <=> Dihydropteroate + H2O (R03066, EC 2.5.1.15). Catalysed by dihydropteroate synthase: folP (HUG15_00820).
10. From the product of step 8: 6-Hydroxymethyl-7,8-dihydropterin diphosphate <=> Dihydropteroate. 6-Hydroxymethyl-7,8-dihydropterin diphosphate + 4-Aminobenzoate <=> Diphosphate + Dihydropteroate (R03067, EC 2.5.1.15). Catalysed by dihydropteroate synthase: folP.
11. Dihydropteroate <=> Dihydrofolate. ATP + Dihydropteroate + L-Glutamate <=> ADP + Orthophosphate + Dihydrofolate (R02237, EC 6.3.2.12, 6.3.2.17). Catalysed by dihydrofolate synthase / folylpolyglutamate synthase: HUG15_17085.
12. Dihydrofolate <=> Tetrahydrofolate. Tetrahydrofolate + NAD+ <=> Dihydrofolate + NADH + H+ (R00936, EC 1.5.1.3). Catalysed by dihydrofolate reductase: HUG15_19340. Alternatively: Tetrahydrofolate + NADP+ <=> Dihydrofolate + NADPH + H+ (R00939, EC 1.5.1.3). Catalysed by dihydrofolate reductase: HUG15_19340.

[Lysine biosynthesis, succinyl-DAP pathway, aspartate => lysine (module M00016, partly present)]
1. L-Aspartate <=> 4-Phospho-L-aspartate. Reaction R00480 (dapG, HUG15_15070), as in step 1 of module M00525.
2. 4-Phospho-L-aspartate <=> L-Aspartate 4-semialdehyde. Reaction R02291 (HUG15_12715), as in step 2 of module M00525.
3. L-Aspartate 4-semialdehyde <=> (2S,4S)-4-Hydroxy-2,3,4,5-tetrahydrodipicolinate. Reaction R10147 (dapA, HUG15_20795), as in step 3 of module M00525.
4. (2S,4S)-4-Hydroxy-2,3,4,5-tetrahydrodipicolinate <=> 2,3,4,5-Tetrahydrodipicolinate. Reaction R04198 (HUG15_11030), as in step 4 of module M00525. Alternatively: Reaction R04199 (HUG15_11030), as in step 4 of module M00525.
5. 2,3,4,5-Tetrahydrodipicolinate <=> N-Succinyl-2-L-amino-6-oxoheptanedioate. Reaction R04365. No gene is listed for this step.
6. N-Succinyl-2-L-amino-6-oxoheptanedioate <=> N-Succinyl-LL-2,6-diaminoheptanedioate. N-Succinyl-LL-2,6-diaminoheptanedioate + 2-Oxoglutarate <=> N-Succinyl-2-L-amino-6-oxoheptanedioate + L-Glutamate (R04475, EC 2.6.1.17). Catalysed by acetylornithine/N-succinyldiaminopimelate aminotransferase: HUG15_16345.
7. N-Succinyl-LL-2,6-diaminoheptanedioate <=> LL-2,6-Diaminoheptanedioate. N-Succinyl-LL-2,6-diaminoheptanedioate + H2O <=> Succinate + LL-2,6-Diaminoheptanedioate (R02734, EC 3.5.1.18). Catalysed by succinyl-diaminopimelate desuccinylase: HUG15_14510, HUG15_17500, HUG15_22025.
8. LL-2,6-Diaminoheptanedioate <=> meso-2,6-Diaminoheptanedioate. Reaction R02735 (HUG15_19235), as in step 8 of module M00525.
9. meso-2,6-Diaminoheptanedioate <=> L-Lysine. Reaction R00451 (lysA), as in step 9 of module M00525.

[Heme biosynthesis, plants and bacteria, glutamate => heme (module M00121, partly present)]
1. L-Glutamate <=> L-Glutamyl-tRNA(Glu). tRNA(Glu) + L-Glutamate + ATP <=> L-Glutamyl-tRNA(Glu) + Diphosphate + AMP (R05578, EC 6.1.1.24). Catalysed by nondiscriminating glutamyl-tRNA synthetase: HUG15_00965.
2. L-Glutamyl-tRNA(Glu) <=> (S)-4-Amino-5-oxopentanoate. Reaction R04109 (HUG15_17140), as in step 1 of module M00926.
3. (S)-4-Amino-5-oxopentanoate <=> 5-Aminolevulinate. Reaction R02272 (HUG15_08290, HUG15_16470, hemL), as in step 2 of module M00926.
4. 5-Aminolevulinate <=> Porphobilinogen. Reaction R00036 (hemB), as in step 3 of module M00926.
5. Porphobilinogen <=> Hydroxymethylbilane. Reaction R00084 (hemC), as in step 4 of module M00926.
6. Hydroxymethylbilane <=> Uroporphyrinogen III. Reaction R03165 (HUG15_03525, HUG15_17125, cobA), as in step 5 of module M00926.
7. Uroporphyrinogen III <=> Coproporphyrinogen III. Reaction R03197 (hemE), as in step 6 of module M00926.
8. Coproporphyrinogen III <=> Protoporphyrinogen IX. Reaction R03220 or R06895. No gene is listed for this step.
9. Protoporphyrinogen IX <=> Protoporphyrin. Protoporphyrinogen IX + 3 Oxygen <=> Protoporphyrin + 3 Hydrogen peroxide (R03222, EC 1.3.3.4). Catalysed by protoporphyrinogen/coproporphyrinogen III oxidase: hemG.
10. Protoporphyrin <=> Heme. Protoporphyrin + Fe2+ <=> Heme + 2 H+ (R00310, EC 4.98.1.1). Catalysed by protoporphyrin/coproporphyrin ferrochelatase: hemH.

[Riboflavin biosynthesis, plants and bacteria, GTP => riboflavin/FMN/FAD (module M00125, partly present)]
1. GTP <=> 2,5-Diamino-6-(5-phospho-D-ribosylamino)pyrimidin-4(3H)-one. GTP + 4 H2O <=> Formate + 2,5-Diamino-6-(5-phospho-D-ribosylamino)pyrimidin-4(3H)-one + 2 Orthophosphate (R00425, EC 3.5.4.25). Catalysed by 3,4-dihydroxy 2-butanone 4-phosphate synthase / GTP cyclohydrolase II: HUG15_21635.
2. 2,5-Diamino-6-(5-phospho-D-ribosylamino)pyrimidin-4(3H)-one <=> 5-Amino-6-(5'-phosphoribosylamino)uracil. 2,5-Diamino-6-(5-phospho-D-ribosylamino)pyrimidin-4(3H)-one + H2O <=> 5-Amino-6-(5'-phosphoribosylamino)uracil + Ammonia (R03459, EC 3.5.4.26). Catalysed by diaminohydroxyphosphoribosylaminopyrimidine deaminase / 5-amino-6-(5-phosphoribosylamino)uracil reductase: ribD (HUG15_21645).
3. 5-Amino-6-(5'-phosphoribosylamino)uracil <=> 5-Amino-6-(5'-phospho-D-ribitylamino)uracil. 5-Amino-6-(5'-phospho-D-ribitylamino)uracil + NADP+ <=> 5-Amino-6-(5'-phosphoribosylamino)uracil + NADPH + H+ (R03458, EC 1.1.1.193). Catalysed by diaminohydroxyphosphoribosylaminopyrimidine deaminase / 5-amino-6-(5-phosphoribosylamino)uracil reductase: ribD.
4. 5-Amino-6-(5'-phospho-D-ribitylamino)uracil <=> 5-Amino-6-(1-D-ribitylamino)uracil. Reaction R07280. No gene is listed for this step.
5. New starting compound: D-Ribulose 5-phosphate <=> L-3,4-Dihydroxybutan-2-one 4-phosphate. D-Ribulose 5-phosphate <=> L-3,4-Dihydroxybutan-2-one 4-phosphate + Formate (R07281, EC 4.1.99.12). Catalysed by 3,4-dihydroxy 2-butanone 4-phosphate synthase / GTP cyclohydrolase II: HUG15_21635.
6. 5-Amino-6-(1-D-ribitylamino)uracil + L-3,4-Dihydroxybutan-2-one 4-phosphate <=> 6,7-Dimethyl-8-(D-ribityl)lumazine. 5-Amino-6-(1-D-ribitylamino)uracil + L-3,4-Dihydroxybutan-2-one 4-phosphate <=> 6,7-Dimethyl-8-(D-ribityl)lumazine + 2 H2O + Orthophosphate (R04457, EC 2.5.1.78). Catalysed by 6,7-dimethyl-8-ribityllumazine synthase: HUG15_21630.
7. 6,7-Dimethyl-8-(D-ribityl)lumazine <=> Riboflavin. 2 6,7-Dimethyl-8-(D-ribityl)lumazine <=> Riboflavin + 5-Amino-6-(1-D-ribitylamino)uracil (R00066, EC 2.5.1.9). Catalysed by riboflavin synthase: HUG15_21640.
8. Riboflavin <=> FMN. ATP + Riboflavin <=> ADP + FMN (R00549, EC 2.7.1.26). Catalysed by riboflavin kinase / FMN adenylyltransferase: ribF (HUG15_12755).
9. FMN <=> FAD. ATP + FMN <=> Diphosphate + FAD (R00161, EC 2.7.7.2). Catalysed by riboflavin kinase / FMN adenylyltransferase: ribF.

[Pimeloyl-ACP biosynthesis, BioC-BioH pathway, malonyl-ACP => pimeloyl-ACP (module M00572, partly present)]
1. Malonyl-[acyl-carrier protein] <=> Malonyl-[acp] methyl ester. Reaction R09543. No gene is listed for this step.
2. Malonyl-[acp] methyl ester <=> 3-Ketoglutaryl-[acp] methyl ester. Malonyl-[acp] methyl ester + Malonyl-[acyl-carrier protein] <=> 3-Ketoglutaryl-[acp] methyl ester + CO2 + Acyl-carrier protein (R10115, EC 2.3.1.179). Catalysed by 3-oxoacyl-[acyl-carrier-protein] synthase II: fabF.
3. 3-Ketoglutaryl-[acp] methyl ester <=> 3-Hydroxyglutaryl-[acp] methyl ester. 3-Ketoglutaryl-[acp] methyl ester + NADPH + H+ <=> 3-Hydroxyglutaryl-[acp] methyl ester + NADP+ (R10116, EC 1.1.1.100). Catalysed by 3-oxoacyl-[acyl-carrier protein] reductase: HUG15_01345, HUG15_01400, HUG15_02550, HUG15_11700, HUG15_11875, HUG15_12665, HUG15_13855, fabG, HUG15_18125, HUG15_18965, HUG15_20790.
4. 3-Hydroxyglutaryl-[acp] methyl ester <=> Enoylglutaryl-[acp] methyl ester. 3-Hydroxyglutaryl-[acp] methyl ester <=> Enoylglutaryl-[acp] methyl ester + H2O (R10117, EC 4.2.1.59). Catalysed by 3-hydroxyacyl-[acyl-carrier-protein] dehydratase: fabZ.
5. Enoylglutaryl-[acp] methyl ester <=> Glutaryl-[acp] methyl ester. Enoylglutaryl-[acp] methyl ester + NADPH + H+ <=> Glutaryl-[acp] methyl ester + NADP+ (R10118, EC 1.3.1.10). Catalysed by enoyl-[acyl-carrier protein] reductase I: fabI.
6. Glutaryl-[acp] methyl ester <=> 3-Ketopimeloyl-[acp] methyl ester. Glutaryl-[acp] methyl ester + Malonyl-[acyl-carrier protein] <=> 3-Ketopimeloyl-[acp] methyl ester + CO2 + Acyl-carrier protein (R10119, EC 2.3.1.179). Catalysed by 3-oxoacyl-[acyl-carrier-protein] synthase II: fabF.
7. 3-Ketopimeloyl-[acp] methyl ester <=> 3-Hydroxypimeloyl-[acp] methyl ester. 3-Ketopimeloyl-[acp] methyl ester + NADPH + H+ <=> 3-Hydroxypimeloyl-[acp] methyl ester + NADP+ (R10120, EC 1.1.1.100). Catalysed by 3-oxoacyl-[acyl-carrier protein] reductase: HUG15_01345, HUG15_01400, HUG15_02550, HUG15_11700, HUG15_11875, HUG15_12665, HUG15_13855, fabG, HUG15_18125, HUG15_18965, HUG15_20790.
8. 3-Hydroxypimeloyl-[acp] methyl ester <=> Enoylpimeloyl-[acp] methyl ester. 3-Hydroxypimeloyl-[acp] methyl ester <=> Enoylpimeloyl-[acp] methyl ester + H2O (R10121, EC 4.2.1.59). Catalysed by 3-hydroxyacyl-[acyl-carrier-protein] dehydratase: fabZ.
9. Enoylpimeloyl-[acp] methyl ester <=> Pimeloyl-[acyl-carrier protein] methyl ester. Enoylpimeloyl-[acp] methyl ester + NADPH + H+ <=> Pimeloyl-[acyl-carrier protein] methyl ester + NADP+ (R10122, EC 1.3.1.10). Catalysed by enoyl-[acyl-carrier protein] reductase I: fabI.
10. Pimeloyl-[acyl-carrier protein] methyl ester <=> Pimeloyl-[acyl-carrier protein]. Reaction R09725. No gene is listed for this step.

[Thiamine biosynthesis, prokaryotes, AIR (+ DXP/glycine) => TMP/TPP (module M00895, partly present)]
1. Sulfur-carrier protein <=> Adenylyl-[sulfur-carrier protein]. Sulfur-carrier protein + ATP <=> Adenylyl-[sulfur-carrier protein] + Diphosphate (R07459, EC 2.7.7.73). Catalysed by sulfur carrier protein ThiS adenylyltransferase: HUG15_19525.
2. Adenylyl-[sulfur-carrier protein] <=> Thiocarboxy-[sulfur-carrier protein]. [Enzyme]-S-sulfanylcysteine + Adenylyl-[sulfur-carrier protein] + Reduced acceptor <=> AMP + Thiocarboxy-[sulfur-carrier protein] + [Enzyme]-cysteine + Acceptor (R07461, EC 2.8.1.4). Catalysed by tRNA uracil 4-sulfurtransferase: thiI (HUG15_18230).
3. New starting compound: Glycine <=> Iminoglycine. Glycine + Oxygen <=> Iminoglycine + Hydrogen peroxide (R07463, EC 1.4.3.19). Catalysed by glycine oxidase: thiO (HUG15_19540).
4. 1-Deoxy-D-xylulose 5-phosphate + Iminoglycine + Thiocarboxy-[sulfur-carrier protein] <=> 2-[(2R,5Z)-2-Carboxy-4-methylthiazol-5(2H)-ylidene]ethyl phosphate. 1-Deoxy-D-xylulose 5-phosphate + Iminoglycine + Thiocarboxy-[sulfur-carrier protein] <=> 2-[(2R,5Z)-2-Carboxy-4-methylthiazol-5(2H)-ylidene]ethyl phosphate + Sulfur-carrier protein + 2 H2O (R10247, EC 2.8.1.10). Catalysed by thiazole synthase: HUG15_19530.
5. 2-[(2R,5Z)-2-Carboxy-4-methylthiazol-5(2H)-ylidene]ethyl phosphate <=> 2-(2-Carboxy-4-methylthiazol-5-yl)ethyl phosphate (R09977, EC 5.3.99.10). Catalysed by thiazole tautomerase (transcriptional regulator TenI): HUG15_19545.
6. New starting compound: Aminoimidazole ribotide <=> 4-Amino-2-methyl-5-(phosphooxymethyl)pyrimidine. Reaction R03472. No gene is listed for this step.
7. 4-Amino-2-methyl-5-(phosphooxymethyl)pyrimidine <=> 4-Amino-5-hydroxymethyl-2-methylpyrimidine diphosphate. Reaction R04509 (thiD), as in step 3 of module M00899.
8. 4-Amino-5-hydroxymethyl-2-methylpyrimidine diphosphate + 2-(2-Carboxy-4-methylthiazol-5-yl)ethyl phosphate <=> Thiamin monophosphate. 4-Amino-5-hydroxymethyl-2-methylpyrimidine diphosphate + 2-(2-Carboxy-4-methylthiazol-5-yl)ethyl phosphate <=> Thiamin monophosphate + Diphosphate + CO2 (R10712, EC 2.5.1.3). Catalysed by thiamine-phosphate pyrophosphorylase: thiE.
9. Thiamin monophosphate <=> Thiamin diphosphate. ATP + Thiamin monophosphate <=> ADP + Thiamin diphosphate (R00617, EC 2.7.4.16). Catalysed by thiamine-monophosphate kinase: thiL (HUG15_06270).

[Leucine degradation, leucine => acetoacetate + acetyl-CoA (module M00036, partly present)]
1. L-Leucine <=> 4-Methyl-2-oxopentanoate. L-Leucine + 2-Oxoglutarate <=> 4-Methyl-2-oxopentanoate + L-Glutamate (R01090, EC 2.6.1.42). Catalysed by branched-chain amino acid aminotransferase: ilvE, HUG15_20150.
2. 4-Methyl-2-oxopentanoate + Enzyme N6-(lipoyl)lysine => [Dihydrolipoyllysine-residue (2-methylpropanoyl)transferase] S-(3-methylbutanoyl)dihydrolipoyllysine. 4-Methyl-2-oxopentanoate + Thiamin diphosphate <=> 3-Methyl-1-hydroxybutyl-ThPP + CO2 (R07601, EC 1.2.4.4). Catalysed by 2-oxoisovalerate dehydrogenase E1 component subunit alpha: HUG15_10460; 2-oxoisovalerate dehydrogenase E1 component subunit beta: HUG15_10465. Then: 3-Methyl-1-hydroxybutyl-ThPP + Enzyme N6-(lipoyl)lysine <=> [Dihydrolipoyllysine-residue (2-methylpropanoyl)transferase] S-(3-methylbutanoyl)dihydrolipoyllysine + Thiamin diphosphate (R07602, EC 1.2.4.4). Catalysed by 2-oxoisovalerate dehydrogenase E1 component subunit alpha: HUG15_10460; 2-oxoisovalerate dehydrogenase E1 component subunit beta: HUG15_10465.
